One subsystem of EMBL GEMs Pseudomonas otitidis DSM 17224, a genome-scale metabolic model of Pseudomonas otitidis DSM 17224: 20 reactions and 17 genes.
The model file names no subsystems; reactions are grouped by the subsystem or pathway that their identifiers have in BiGG, VMH, KEGG or MetaCyc, so a group may be only a fragment of its pathway.

reaction | equation | compartment | EC | gene rule | PMID
3-hydroxyisobutyryl-CoA hydrolase | H2O + (S)-3-Hydroxyisobutyryl-CoA => CoA + H+ + 3-Hydroxy-2-methylpropanoate | cytosol | 3.1.2.4 | - | -
3-hydroxyisobutyrate dehydrogenase | NAD+ + 3-Hydroxy-2-methylpropanoate => H+ + NADH + (S)-Methylmalonate semialdehyde | cytosol | 1.1.1.35 | WP_074971014.1 | -
Acetolactate synthase | H+ + 2 Pyruvate => (S)-2-Acetolactate + CO2 | cytosol | 2.2.1.6 | ilvN [WP_044403291_1] and WP_074974046.1 | -
Ketol-acid reductoisomerase (2,3-dihydroxy-3-methylbutanoate) | (R)-2,3-Dihydroxy-3-methylbutanoate + NADP+ <=> (S)-2-Acetolactate + H+ + NADPH | cytosol | 1.1.1.86 | WP_074974042.1 | -
Acyl CoA dehydrogenase  isobutyryl CoA | O2 + 2 Isobutyryl-CoA => 2 H2O + 2 2-Methylprop-2-enoyl-CoA | cytosol | 1.3.99.2 | WP_044402862.1 or WP_074970594.1 | -
Dihydroxy-acid dehydratase (2,3-dihydroxy-3-methylbutanoate) | (R)-2,3-Dihydroxy-3-methylbutanoate => 3-Methyl-2-oxobutanoate + H2O | cytosol | 4.2.1.9 | WP_074967147.1 | -
2-isopropylmalate synthase | 3-Methyl-2-oxobutanoate + Acetyl-CoA + H2O => 3-Carboxy-3-hydroxy-4-methylpentanoate + CoA + H+ | cytosol | 2.3.3.13 | WP_074970883.1 or PotMrB4_RS24025 [WP_074973530_1] | -
2-isopropylmalate hydratase | 2-Isopropylmaleate + H2O <=> 3-Carboxy-3-hydroxy-4-methylpentanoate | cytosol | 4.2.1.33 | WP_074968482.1 and WP_074968484.1 | -
Valine dehydrogenase | H2O + NAD+ + L-Valine <=> 3-Methyl-2-oxobutanoate + H+ + NADH + Ammonium | cytosol | 1.4.1.23, 1.4.1.9 | WP_074973583.1 | -
Valine transaminase | 2-Oxoglutarate + L-Valine <=> 3-Methyl-2-oxobutanoate + L-Glutamate | cytosol | 2.6.1.6 | PotMrB4_RS25840 [WP_044400969_1] | -
Isoleucine transaminase | 2-Oxoglutarate + L-Isoleucine <=> (S)-3-Methyl-2-oxopentanoate + L-Glutamate | cytosol | 2.6.1.42 | PotMrB4_RS25840 [WP_044400969_1] | -
Leucine transaminase (irreversible) | 4-Methyl-2-oxopentanoate + L-Glutamate => 2-Oxoglutarate + L-Leucine | cytosol | 2.6.1.67 | PotMrB4_RS25840 [WP_044400969_1] | -
L leucine dehydrogenase | H2O + L-Leucine + NAD+ <=> 4-Methyl-2-oxopentanoate + H+ + NADH + Ammonium | cytosol | 1.4.1.9 | WP_074973583.1 | -
3-isopropylmalate dehydrogenase | 3-Carboxy-2-hydroxy-4-methylpentanoate + NAD+ => 3-Carboxy-4-methyl-2-oxopentanoate + H+ + NADH | cytosol | 1.1.1.85 | WP_074968516.1 | -
2-Oxo-4-methyl-3-carboxypentanoate decarboxylation | 3-Carboxy-4-methyl-2-oxopentanoate + H+ => 4-Methyl-2-oxopentanoate + CO2 | cytosol | 1.1.1.85 | none (spontaneous) | -
3-isopropylmalate dehydratase | 3-Carboxy-2-hydroxy-4-methylpentanoate <=> 2-Isopropylmaleate + H2O | cytosol | 4.2.1.33 | WP_074968482.1 and WP_074968484.1 | -
L-threonine deaminase | L-Threonine => 2-Oxobutanoate + Ammonium | cytosol | 4.3.1.19 | WP_044402280.1 or WP_074972081.1 or WP_074973222.1 | -
2-aceto-2-hydroxybutanoate synthase | 2-Oxobutanoate + H+ + Pyruvate => (S)-2-Aceto-2-hydroxybutanoate + CO2 | cytosol | 2.2.1.6 | ilvN [WP_044403291_1] and WP_074974046.1 | -
Ketol-acid reductoisomerase (2-Acetolactate) | (S)-2-Aceto-2-hydroxybutanoate + H+ + NADPH <=> (R)-2,3-Dihydroxy-3-methylpentanoate + NADP+ | cytosol | 1.1.1.86 | WP_074974042.1 | -
Dihydroxy-acid dehydratase (2,3-dihydroxy-3-methylpentanoate) | (R)-2,3-Dihydroxy-3-methylpentanoate => (S)-3-Methyl-2-oxopentanoate + H2O | cytosol | 4.2.1.9 | WP_074967147.1 | -

Subsystem: Valine, leucine, and isoleucine metabolism